One subsystem of Cecum.out.p_ctg.gfa.seq.fa.len.linear.fa.bin.684 (ParkinsonLab/ChickenGIT_modeling), a genome-scale metabolic model of an organism or community that the file does not name: 43 reactions and 6 genes.

- H2O + NADP + 2,5-Dioxopentanoate ⇌ 2 H+ + NADPH + 2-Oxoglutarate in the cytosol. 2,5-dioxopentanoate:NADP+ 5-oxidoreductase (EC 1.2.1.26), encoded by sequence_2_65642_64101. KEGG R00264; MetaNetX MNXR106443.
- NAD + Ethanol ⇌ H+ + NADH + Acetaldehyde in the cytosol. Ethanol:NAD+ oxidoreductase (EC 1.1.1.1), encoded by sequence_3_109869_108721 or sequence_4_35589_36719. KEGG R00754; MetaNetX MNXR95725.
- H2O + NAD + Acetaldehyde → 2 H+ + NADH + Acetate in the cytosol. Acetaldehyde:NAD+ oxidoreductase (EC 1.2.1.5), encoded by sequence_2_65642_64101. KEGG R00710; MetaNetX MNXR95749.
- ATP + CoA + Acetate → PPi + H+ + AMP + Acetyl-CoA in the cytosol. Acetate:CoA ligase (AMP-forming) (EC 6.2.1.1), no gene assigned. KEGG R00235; MetaNetX MNXR95413.
- ATP + Acetate → PPi + Acetyl adenylate in the cytosol. ATP:acetate adenylyltransferase (EC 6.2.1.1), no gene assigned. KEGG R00316; MetaNetX MNXR105307.
- CoA + Acetyl adenylate → H+ + AMP + Acetyl-CoA in the cytosol. acetyl adenylate:CoA acetyltransferase (EC 6.2.1.1), no gene assigned. KEGG R00236; MetaNetX MNXR105304.
- 2 H+ + NADH + beta-Alanine ⇌ H2O + NAD + 3-Aminopropanal in the cytosol. 3-aminopropanal:NAD+ oxidoreductase (EC 1.2.1.5), encoded by sequence_2_65642_64101. KEGG R00904; MetaNetX MNXR95748.
- NAD + Glycerol ⇌ H+ + NADH + D-Glyceraldehyde in the cytosol. Glycerol:NAD+ oxidoreductase (EC 1.1.1.1), encoded by sequence_3_109869_108721 or sequence_4_35589_36719 or sequence_5_128342_127503. KEGG R01036; MetaNetX MNXR95709.
- H2O + NAD + D-Glyceraldehyde → 2 H+ + NADH + Glycerate in the cytosol. D-Glyceraldehyde:NAD+ oxidoreductase (EC 1.2.1.3, 1.1.1.70), encoded by sequence_2_65642_64101. KEGG R01752; MetaNetX MNXR100310.
- H2O + NADP + 4-Aminobutanal → 2 H+ + NADPH + GABA in the cytosol. 4-Aminobutyraldehyde:NAD+ oxidoreductase (EC 1.2.1.3, 1.1.1.70), encoded by sequence_2_65642_64101. KEGG R01986; MetaNetX MNXR94991.
- NAD + Retinol ⇌ H+ + NADH + Retinal in the cytosol. Retinol:NAD+ oxidoreductase (EC 1.1.1.1), encoded by sequence_3_109869_108721 or sequence_4_35589_36719. KEGG R02124; MetaNetX MNXR103439.
- H+ + NADH + Propanal ⇌ NAD + Optal in the cytosol. Propane-1,3-diol:NAD+ 1-oxidoreductase (EC 1.1.1.202), encoded by sequence_3_109812_108706 or sequence_4_35586_36722. KEGG R02377; MetaNetX MNXR95727.
- H2O + NAD + 4-Aminobutanal → 2 H+ + NADH + GABA in the cytosol. 4-aminobutanal:NAD+ 1-oxidoreductase (EC 1.2.1.3, 1.1.1.70), encoded by sequence_2_65642_64101. KEGG R02549; MetaNetX MNXR95191.
- NAD + 2-phenylethanol ⇌ H+ + NADH + alpha-Tolualdehyde in the cytosol. Phenylethylalcohol:NAD+ oxidoreductase (EC 1.1.1.1), encoded by sequence_3_109869_108721 or sequence_4_35589_36719. KEGG R02611; MetaNetX MNXR95722.
- H2O + NAD + Indoleacetaldehyde ⇌ 2 H+ + NADH + Indoleacetate in the cytosol. Indole-3-acetaldehyde:NAD+ oxidoreductase (EC 1.2.1.3, 1.1.1.70), encoded by sequence_2_65642_64101. KEGG R02678; MetaNetX MNXR95744.
- H2O + NAD + 2-Propyn-1-al ⇌ 2 H+ + NADH + Propynoate in the cytosol. 2-Propyn-1-al:NAD+ oxidoreductase (EC 1.2.1.3, 1.1.1.70), encoded by sequence_2_65642_64101. KEGG R02940; MetaNetX MNXR107839.
- 2 H2O + NAD + Glucurone → 3 H+ + NADH + D-Glucarate in the cytosol. D-Glucuronolactone:NAD+ oxidoreductase (EC 1.2.1.3, 1.1.1.70), encoded by sequence_2_65642_64101. KEGG R02957; MetaNetX MNXR95753.
- H2O + NAD + 4-Trimethylammoniobutanal ⇌ 2 H+ + NADH + gamma-butyrobetaine in the cytosol. 4-Trimethylammoniobutanal:NAD+ 1-oxidoreductase (EC 1.2.1.3, 1.1.1.70), encoded by sequence_2_65642_64101. KEGG R03283; MetaNetX MNXR108074.
- H2O + NAD + Protocatechuatealdehyde ⇌ 2 H+ + NADH + Homoprotocatechuate in the cytosol. 3,4-Dihydroxyphenylacetaldehyde:NAD+ oxidoreductase (EC 1.2.1.5), encoded by sequence_2_65642_64101. KEGG R03300; MetaNetX MNXR94831.
- H2O + NAD + 3-Oxo-2-methylpropanoate ⇌ 2 H+ + NADH + Methylmalonate in the cytosol. (S)-Methylmalonate semialdehyde:NAD+ oxidoreductase (EC 1.2.1.3, 1.1.1.70), encoded by sequence_2_65642_64101.
- H2O + NAD + Imidazole acetaldehyde ⇌ 2 H+ + NADH + 4-Imidazoleacetate in the cytosol. Imidazole acetaldehyde:NAD+ oxidoreductase (EC 1.2.1.3, 1.1.1.70), encoded by sequence_2_65642_64101. KEGG R04065; MetaNetX MNXR95745.
- NAD + Tyrosol ⇌ H+ + NADH + 4-Hydroxyphenylacetaldehyde in the cytosol. 4-Hydroxyphenylethanol:NAD+ oxidoreductase (EC 1.1.1.1), encoded by sequence_3_109869_108721 or sequence_4_35589_36719. KEGG R04304; MetaNetX MNXR108795.
- NAD + 5beta-Cholestane-3alpha,7alpha,26-triol ⇌ H+ + NADH + 3alpha,7alpha-Dihydroxy-5beta-cholestan-26-al in the cytosol. rxn03282 (EC 1.1.1.1), encoded by sequence_3_109869_108721 or sequence_4_35589_36719. KEGG R04805; MetaNetX MNXR109129.
- H2O + NAD + 3alpha,7alpha-Dihydroxy-5beta-cholestan-26-al ⇌ 2 H+ + NADH + 3alpha,7alpha-Dihydroxy-5beta-cholestanate in the cytosol. 3alpha,7alpha-Dihydroxy-5beta-cholestan-26-al:NAD+ oxidoreductase (EC 1.2.1.3, 1.1.1.70), encoded by sequence_2_65642_64101. KEGG R04506; MetaNetX MNXR108934.
- NAD + 3,4-Dihydroxyphenylethyleneglycol ⇌ H+ + NADH + 3,4-Dihydroxymandelaldehyde in the cytosol. 3,4-Dihydroxyphenylethyleneglycol:NAD+ oxidoreductase (EC 1.1.1.1), encoded by sequence_3_109869_108721 or sequence_4_35589_36719. KEGG R04880; MetaNetX MNXR94833.
- H2O + NAD + 3,4-Dihydroxymandelaldehyde ⇌ 2 H+ + NADH + Dihydroxymandelic acid in the cytosol. 3,4-Dihydroxymandelaldehyde:NAD+ oxidoreductase (EC 1.2.1.5), encoded by sequence_2_65642_64101. KEGG R04882; MetaNetX MNXR109188.
- H2O + NAD + 3-Methoxy-4-hydroxyphenylglycolaldehyde ⇌ 2 H+ + NADH + Vanillylmandelic acid in the cytosol. 3-Methoxy-4-hydroxyphenylglycolaldehyde:NAD+ oxidoreductase (EC 1.2.1.5), encoded by sequence_2_65642_64101. KEGG R04891; MetaNetX MNXR109196.
- H2O + NAD + 5-Hydroxyindoleacetaldehyde ⇌ 2 H+ + NADH + 5-Hydroxyindoleacetate in the cytosol. 5-Hydroxyindoleacetaldehyde:NAD+ oxidoreductase (EC 1.2.1.3, 1.1.1.70), encoded by sequence_2_65642_64101. KEGG R04903; MetaNetX MNXR109205.
- H2O + NAD + N4-Acetylaminobutanal ⇌ 2 H+ + NADH + 4-Acetamidobutanoate in the cytosol. N4-Acetylaminobutanal:NAD+ oxidoreductase (EC 1.2.1.3, 1.1.1.70), encoded by sequence_2_65642_64101. KEGG R05050; MetaNetX MNXR101805.
- H2O + NAD + 2-Chloroethanal ⇌ 2 H+ + NADH + Chloroacetic acid in the cytosol. Chloroacetaldehyde:NAD+ oxidoreductase (EC 1.2.1.3, 1.1.1.70), encoded by sequence_2_65642_64101. KEGG R05286; MetaNetX MNXR109457.
- NAD + Isoamyl alcohol ⇌ H+ + NADH + 3-Methylbutanal in the cytosol. 3-Methylbutanol:NAD(P) oxidoreductase (EC 1.1.1.1), encoded by sequence_3_109869_108721 or sequence_4_35589_36719. MetaNetX MNXR95720.
- H2O + NAD + Perillaldehyde ⇌ 2 H+ + NADH + Perillic acid in the cytosol. Aldehyde:NAD+ oxidoreductase (EC 1.2.1.3, 1.1.1.70), encoded by sequence_2_65642_64101. KEGG R06366; MetaNetX MNXR110183.
- NAD + 1-Naphthalenemethanol ⇌ H+ + NADH + 1-Naphthaldehyde in the cytosol. 1-hydroxymethylnaphthalene:NAD+ oxidoreductase (EC 1.1.1.1), encoded by sequence_3_109869_108721 or sequence_4_35589_36719. KEGG R06917; MetaNetX MNXR110642.
- NAD + (2-Naphthyl)methanol ⇌ H+ + NADH + 2-Naphthaldehyde in the cytosol. (2-naphthyl)methanol:NAD+ oxidoreductase (EC 1.1.1.1), encoded by sequence_3_109869_108721 or sequence_4_35589_36719. KEGG R06927; MetaNetX MNXR110652.
- H+ + NADH + Chloral hydrate → H2O + NAD + Trichloroethanol in the cytosol. Trichloroethanol:NAD+ oxidoreductase (EC 1.1.1.1), encoded by sequence_3_109869_108721 or sequence_4_35589_36719. KEGG R07105; MetaNetX MNXR110813.
- H2O + NAD + octanal ⇌ 2 H+ + NADH + octanoate in the cytosol. 1-octanal dehydrogenase (NAD+) (EC 1.2.1.3, 1.1.1.70), encoded by sequence_2_65642_64101. MetaNetX MNXR95760.
- H2O + NAD + 1-Octanal ⇌ 2 H+ + NADH + octanoate in the cytosol. fatty aldehyde dehydrogenase (EC 1.2.1.3, 1.1.1.70), encoded by sequence_2_65642_64101.
- H+ + NADH + Aldophosphamide ⇌ NAD + Alcophosphamide in the cytosol. alcophosphamide:NAD+ oxidoreductase (EC 1.1.1.1), encoded by sequence_3_109869_108721 or sequence_4_35589_36719. KEGG R08281; MetaNetX MNXR111836.
- NAD + 2-Phenyl-1,3-propanediol monocarbamate ⇌ H+ + NADH + 3-Carbamoyl-2-phenylpropionaldehyde in the cytosol. 2-phenyl-1,3-propanediol monocarbamate:NAD+ oxidoreductase (EC 1.1.1.1), encoded by sequence_3_109869_108721 or sequence_4_35589_36719. KEGG R08306; MetaNetX MNXR111858.
- NAD + 4-Hydroxy-5-phenyltetrahydro-1,3-oxazin-2-one ⇌ H+ + NADH + 5-Phenyl-1,3-oxazinane-2,4-dione in the cytosol. 4-hydroxy-5-phenyltetrahydro-1,3-oxazin-2-one:NAD+ oxidoreductase (EC 1.1.1.1), encoded by sequence_3_109869_108721 or sequence_4_35589_36719. KEGG R08310; MetaNetX MNXR111862.
- NAD + trans-3-Chloro-2-propene-1-ol ⇌ H+ + NADH + 3-Chloroallyl aldehyde in the cytosol. trans-3-Chloro-2-propene-1-ol:NAD+ oxidoreductase (EC 1.1.1.1), encoded by sequence_3_109869_108721 or sequence_4_35589_36719. KEGG R05233; MetaNetX MNXR109409.
- NAD + cis-3-Chloro-2-propene-1-ol ⇌ H+ + NADH + cis-3-Chloroallyl aldehyde in the cytosol. cis-3-Chloro-2-propene-1-ol:NAD+ oxidoreductase (EC 1.1.1.1), encoded by sequence_3_109869_108721 or sequence_4_35589_36719. KEGG R05234; MetaNetX MNXR109410.
- H2O + NAD + 3-Butyn-1-al ⇌ 2 H+ + NADH + 3-Butynoate in the cytosol. 3-Butyn-1-al:NAD+ oxidoreductase (EC 1.2.1.3, 1.1.1.70), encoded by sequence_2_65642_64101.

Genes: sequence_2_65642_64101, sequence_3_109869_108721, sequence_4_35589_36719, sequence_5_128342_127503, sequence_3_109812_108706, sequence_4_35586_36722

Subsystem: ethanol degradation II